Pathway: Metabolic pathways - Pseudomonas aeruginosa NCGM 1900 (part 10 of 10)
KEGG pathway paeb01100
Organism: Pseudomonas aeruginosa NCGM 1900 (Prokaryotes > Bacteria > other Gammaproteobacteria > Pseudomonas)
Projected from a reference pathway through KEGG orthologs, so not all of it need apply to this organism.

## Further reactions
* Ethanol <=> Acetaldehyde. Ethanol + NADP+ <=> Acetaldehyde + NADPH + H+ (R00746, EC 1.1.1.2). Catalysed by alcohol dehydrogenase (NADP+): NCGM1900_4255.
* Ethanol <=> Acetaldehyde. Ethanol + NAD+ <=> Acetaldehyde + NADH + H+ (R00754, EC 1.1.1.1). Catalysed by S-(hydroxymethyl)glutathione dehydrogenase / alcohol dehydrogenase: adhC, NCGM1900_3514; alcohol dehydrogenase, propanol-preferring: adhA.
* Mannitol <=> D-Fructose. Mannitol + NAD+ <=> D-Fructose + NADH + H+ (R00868, EC 1.1.1.67). Catalysed by mannitol 2-dehydrogenase: mtlD (NCGM1900_4191).
* D-Ribose <=> D-Ribose 5-phosphate. ATP + D-Ribose <=> ADP + D-Ribose 5-phosphate (R01051, EC 2.7.1.15). Catalysed by ribokinase: rbsK (NCGM1900_4538).
* ADP-ribose <=> D-Ribose 5-phosphate. ADP-ribose + H2O <=> AMP + D-Ribose 5-phosphate (R01054, EC 3.6.1.13, 3.6.1.-). Catalysed by ADP-ribose diphosphatase: aspP (NCGM1900_5718); ADP compounds hydrolase: nudE (NCGM1900_5968).
* O-Acetyl-L-homoserine <=> L-Homocysteine. O-Acetyl-L-homoserine + Hydrogen sulfide <=> L-Homocysteine + Acetate (R01287, EC 2.5.1.49). Catalysed by O-acetylhomoserine (thiol)-lyase: metY.
* 2-Oxosuccinamate <=> Oxaloacetate. 2-Oxosuccinamate + H2O <=> Oxaloacetate + Ammonia (R00348, EC 3.5.1.3). Catalysed by omega-amidase: yafV.
* Acyl-[acyl-carrier protein] <=> trans-2,3-Dehydroacyl-[acyl-carrier protein]. Acyl-[acyl-carrier protein] + NADP+ <=> trans-2,3-Dehydroacyl-[acyl-carrier protein] + NADPH + H+ (R01404, EC 1.3.1.10). Catalysed by enoyl-[acyl-carrier protein] reductase I: fabI.
* 5-Methylcytosine <=> Thymine. 5-Methylcytosine + H2O <=> Thymine + Ammonia (R01411, EC 3.5.4.1). Catalysed by cytosine/creatinine deaminase: codA.
* Cob(I)alamin <=> Cobamide coenzyme. ATP + Cob(I)alamin <=> Triphosphate + Cobamide coenzyme (R01492, EC 2.5.1.17). Catalysed by cob(I)alamin adenosyltransferase: NCGM1900_2228; cob(I)alamin adenosyltransferase: cobO.
* 2-Amino-2-deoxy-D-gluconate <=> 2-Dehydro-3-deoxy-D-gluconate. 2-Amino-2-deoxy-D-gluconate <=> 2-Dehydro-3-deoxy-D-gluconate + Ammonia (R01544, EC 4.3.1.9). Catalysed by glucosaminate ammonia-lyase: trxB2 (NCGM1900_1877).
* Deoxycytidine <=> dCMP. dCMP + H2O <=> Deoxycytidine + Orthophosphate (R01664, EC 3.1.3.5). Catalysed by 5'/3'-nucleotidase: surE.
* Pyridoxal <=> Pyridoxamine. Pyridoxamine + H2O + Oxygen <=> Pyridoxal + Ammonia + Hydrogen peroxide (R01710, EC 1.4.3.5). Catalysed by pyridoxamine 5'-phosphate oxidase: pdxH.
* Pyridoxal <=> Pyridoxine. Pyridoxine + Oxygen <=> Pyridoxal + Hydrogen peroxide (R01711, EC 1.4.3.5). Catalysed by pyridoxamine 5'-phosphate oxidase: pdxH.
* (R)-S-Lactoylglutathione <=> (R)-Lactate. (R)-S-Lactoylglutathione + H2O <=> Glutathione + (R)-Lactate (R01736, EC 3.1.2.6). Catalysed by hydroxyacylglutathione hydrolase: ycbL (NCGM1900_1895), NCGM1900_4685.
* 2-Keto-D-gluconic acid <=> D-Gluconic acid. D-Gluconic acid + NADP+ <=> 2-Keto-D-gluconic acid + NADPH + H+ (R01739, EC 1.1.1.215). Catalysed by glyoxylate/hydroxypyruvate/2-ketogluconate reductase: NCGM1900_1076.
* 2-Keto-D-gluconic acid <=> D-Gluconic acid. D-Gluconic acid + FAD <=> 2-Keto-D-gluconic acid + FADH2 (R01741, EC 1.1.99.3). Catalysed by gluconate 2-dehydrogenase alpha chain: gnd (NCGM1900_4265); gluconate 2-dehydrogenase gamma chain: NCGM1900_4266.
* O-Acetyl-L-homoserine <=> L-Homoserine. Acetyl-CoA + L-Homoserine <=> CoA + O-Acetyl-L-homoserine (R01776, EC 2.3.1.31). Catalysed by homoserine O-acetyltransferase/O-succinyltransferase: metX.
* Quinate <=> 3-Dehydroquinate. Quinate + NAD+ <=> 3-Dehydroquinate + NADH + H+ (R01872, EC 1.1.1.24). Catalysed by quinate/shikimate dehydrogenase (NAD+): aroE.
* O-Acetyl-L-homoserine <=> L-Homocysteine. O-Acetyl-L-homoserine + Thiosulfate + Thioredoxin + H+ <=> L-Homocysteine + Sulfite + Thioredoxin disulfide + Acetate (R02026). Catalysed by O-acetylhomoserine (thiol)-lyase: metY.
* Imidazole-4-acetaldehyde <=> Imidazole-4-acetate. Imidazole-4-acetaldehyde + NAD+ + H2O <=> Imidazole-4-acetate + NADH + H+ (R04065, EC 1.2.1.3). Catalysed by aldehyde dehydrogenase (NAD+): pchA.
* N-Methylhistamine <=> Methylimidazole acetaldehyde. N-Methylhistamine + H2O + Oxygen <=> Methylimidazole acetaldehyde + Ammonia + Hydrogen peroxide (R04674, EC 1.4.3.4). Catalysed by monoamine oxidase: NCGM1900_0429.
* Nicotinamide-beta-riboside <=> Nicotinamide D-ribonucleotide. Nicotinamide D-ribonucleotide + H2O <=> Nicotinamide-beta-riboside + Orthophosphate (R02323, EC 3.1.3.5). Catalysed by 5'/3'-nucleotidase: surE.
* Nicotinamide D-ribonucleotide <=> NAD+. NAD+ + H2O <=> AMP + Nicotinamide D-ribonucleotide (R00103, EC 3.6.1.22, 3.6.1.9). Catalysed by NAD+ diphosphatase: nudC; nucleoside triphosphate diphosphatase: mazG.
* Nicotinamide D-ribonucleotide <=> NAD+. ATP + Nicotinamide D-ribonucleotide <=> Diphosphate + NAD+ (R00137, EC 2.7.7.18). Catalysed by nicotinate-nucleotide adenylyltransferase: nadD.
* Nicotinamide D-ribonucleotide <=> Nicotinate D-ribonucleotide. Nicotinamide D-ribonucleotide + H2O <=> Nicotinate D-ribonucleotide + Ammonia (R02322, EC 3.5.1.42). Catalysed by nicotinamide-nucleotide amidase: cinA (NCGM1900_2659), NCGM1900_4342.
* Deoxyuridine <=> dUMP. dUMP + H2O <=> Deoxyuridine + Orthophosphate (R02102, EC 3.1.3.5). Catalysed by 5'/3'-nucleotidase: surE.
* (R)-S-Lactoylglutathione <=> Methylglyoxal. (R)-S-Lactoylglutathione <=> Glutathione + Methylglyoxal (R02530, EC 4.4.1.5). Catalysed by lactoylglutathione lyase: gloA2 (NCGM1900_2057), gloA1 (NCGM1900_2760), gloA3 (NCGM1900_5868).
* 2-Keto-D-gluconic acid <=> 6-Phospho-2-dehydro-D-gluconate. ATP + 2-Keto-D-gluconic acid <=> ADP + 6-Phospho-2-dehydro-D-gluconate (R02658, EC 2.7.1.13). Catalysed by dehydrogluconokinase: kguK (NCGM1900_4269).
* 6-Phospho-2-dehydro-D-gluconate <=> 6-Phospho-D-gluconate. 6-Phospho-D-gluconate + NAD+ <=> 6-Phospho-2-dehydro-D-gluconate + NADH + H+ (R02032, EC 1.1.1.43). Catalysed by phosphogluconate 2-dehydrogenase: kguD (NCGM1900_4267).
* 6-Phospho-2-dehydro-D-gluconate <=> 6-Phospho-D-gluconate. 6-Phospho-D-gluconate + NADP+ <=> 6-Phospho-2-dehydro-D-gluconate + NADPH + H+ (R02034, EC 1.1.1.43). Catalysed by phosphogluconate 2-dehydrogenase: kguD.
* beta-D-Fructose 6-phosphate <=> alpha-D-Glucose 6-phosphate. alpha-D-Glucose 6-phosphate <=> beta-D-Fructose 6-phosphate (R02740, EC 5.3.1.9). Catalysed by glucose-6-phosphate isomerase: pgi.
* 2-Deoxy-D-ribose 5-phosphate <=> Deoxyribose. 2-Deoxy-D-ribose 5-phosphate + ADP <=> Deoxyribose + ATP (R02750, EC 2.7.1.15). Catalysed by ribokinase: rbsK.
* 3-Oxoacyl-[acyl-carrier protein] <=> (3R)-3-Hydroxyacyl-[acyl-carrier protein]. (3R)-3-Hydroxyacyl-[acyl-carrier protein] + NADP+ <=> 3-Oxoacyl-[acyl-carrier protein] + NADPH + H+ (R02767, EC 1.1.1.100). Catalysed by 3-oxoacyl-[acyl-carrier protein] reductase: fabG, NCGM1900_5114.
* (3R)-3-Hydroxyacyl-[acyl-carrier protein] <=> trans-2,3-Dehydroacyl-[acyl-carrier protein]. (3R)-3-Hydroxyacyl-[acyl-carrier protein] <=> trans-2,3-Dehydroacyl-[acyl-carrier protein] + H2O (R10208, EC 4.2.1.59). Catalysed by 3-hydroxyacyl-[acyl-carrier protein] dehydratase / trans-2-decenoyl-[acyl-carrier protein] isomerase: fabA; 3-hydroxyacyl-[acyl-carrier-protein] dehydratase: fabZ.
* UDP-N-acetylmuramoyl-L-alanine <=> UDP-N-acetylmuramoyl-L-alanyl-D-glutamate. ATP + UDP-N-acetylmuramoyl-L-alanine + D-Glutamate <=> ADP + Orthophosphate + UDP-N-acetylmuramoyl-L-alanyl-D-glutamate (R02783, EC 6.3.2.9). Catalysed by UDP-N-acetylmuramoylalanine--D-glutamate ligase: murD (NCGM1900_2244).
* UDP-N-acetylmuramoyl-L-alanyl-gamma-D-glutamyl-L-lysine <=> UDPMurNAc(oyl-L-Ala-D-gamma-Glu-L-Lys-D-Ala-D-Ala). ATP + UDP-N-acetylmuramoyl-L-alanyl-gamma-D-glutamyl-L-lysine + D-Alanyl-D-alanine <=> ADP + Orthophosphate + UDPMurNAc(oyl-L-Ala-D-gamma-Glu-L-Lys-D-Ala-D-Ala) (R04573, EC 6.3.2.10). Catalysed by UDP-N-acetylmuramoyl-tripeptide--D-alanyl-D-alanine ligase: murF.
* UDPMurNAc(oyl-L-Ala-D-gamma-Glu-L-Lys-D-Ala-D-Ala) <=> MurAc(oyl-L-Ala-D-gamma-Glu-L-Lys-D-Ala-D-Ala)-diphospho-undecaprenol. UDPMurNAc(oyl-L-Ala-D-gamma-Glu-L-Lys-D-Ala-D-Ala) + di-trans,poly-cis-Undecaprenyl phosphate <=> UMP + MurAc(oyl-L-Ala-D-gamma-Glu-L-Lys-D-Ala-D-Ala)-diphospho-undecaprenol (R05629, EC 2.7.8.13). Catalysed by phospho-N-acetylmuramoyl-pentapeptide-transferase: mraY.
* MurAc(oyl-L-Ala-D-gamma-Glu-L-Lys-D-Ala-D-Ala)-diphospho-undecaprenol <=> Undecaprenyl-diphospho-N-acetylmuramoyl-(N-acetylglucosamine)-L-alanyl-gamma-D-glutamyl-L-lysyl-D-alanyl-D-alanine. MurAc(oyl-L-Ala-D-gamma-Glu-L-Lys-D-Ala-D-Ala)-diphospho-undecaprenol + UDP-N-acetyl-alpha-D-glucosamine <=> Undecaprenyl-diphospho-N-acetylmuramoyl-(N-acetylglucosamine)-L-alanyl-gamma-D-glutamyl-L-lysyl-D-alanyl-D-alanine + UDP (R05662, EC 2.4.1.227). Catalysed by UDP-N-acetylglucosamine--N-acetylmuramyl-(pentapeptide) pyrophosphoryl-undecaprenol N-acetylglucosamine transferase: murG.
* XTP <=> Xanthosine 5'-phosphate. XTP + H2O <=> Xanthosine 5'-phosphate + Diphosphate (R02720, EC 3.6.1.66). Catalysed by XTP/dITP diphosphohydrolase: NCGM1900_0392.
* 5-Hydroxyindoleacetaldehyde <=> Serotonin. Serotonin + H2O + Oxygen <=> 5-Hydroxyindoleacetaldehyde + Ammonia + Hydrogen peroxide (R02908, EC 1.4.3.4). Catalysed by monoamine oxidase: NCGM1900_0429.
* Pantetheine <=> Pantetheine 4'-phosphate. ATP + Pantetheine <=> ADP + Pantetheine 4'-phosphate (R02971, EC 2.7.1.33). Catalysed by type III pantothenate kinase: NCGM1900_0675.
* UDP-N-acetylmuramoyl-L-alanine <=> UDP-N-acetylmuramate. ATP + UDP-N-acetylmuramate + L-Alanine <=> ADP + Orthophosphate + UDP-N-acetylmuramoyl-L-alanine (R03193, EC 6.3.2.8). Catalysed by UDP-N-acetylmuramate--alanine ligase: murC (NCGM1900_2241).
* 4-Trimethylammoniobutanal <=> 4-Trimethylammoniobutanoate. 4-Trimethylammoniobutanal + NAD+ + H2O <=> 4-Trimethylammoniobutanoate + NADH + H+ (R03283, EC 1.2.1.3). Catalysed by aldehyde dehydrogenase (NAD+): pchA.
* 3-Hydroxyphenylacetate <=> 3,4-Dihydroxyphenylacetate. 3-Hydroxyphenylacetate + Oxygen + NADH + H+ <=> 3,4-Dihydroxyphenylacetate + NAD+ + H2O (R03299, EC 1.14.14.9). Catalysed by 4-hydroxyphenylacetate 3-monooxygenase: hpaA; flavin reductase (NADH): hpaC.
* 2-Carboxy-2,5-dihydro-5-oxofuran-2-acetate <=> 3-Carboxy-cis,cis-muconate (R03307, EC 5.5.1.2). Catalysed by 3-carboxy-cis,cis-muconate cycloisomerase: pcaB (NCGM1900_0221).
* 3-Carboxy-cis,cis-muconate <=> 3,4-Dihydroxybenzoate. 3,4-Dihydroxybenzoate + Oxygen <=> 3-Carboxy-cis,cis-muconate (R01631, EC 1.13.11.3). Catalysed by protocatechuate 3,4-dioxygenase, alpha subunit: pcaG (NCGM1900_0146); protocatechuate 3,4-dioxygenase, beta subunit: pcaH (NCGM1900_0145).
* 2-Carboxy-2,5-dihydro-5-oxofuran-2-acetate <=> 2-Oxo-2,3-dihydrofuran-5-acetate. 2-Carboxy-2,5-dihydro-5-oxofuran-2-acetate <=> 2-Oxo-2,3-dihydrofuran-5-acetate + CO2 (R03470, EC 4.1.1.44). Catalysed by 4-carboxymuconolactone decarboxylase: pcaC (NCGM1900_0223), NCGM1900_2318.
* 3'-AMP <=> Adenosine. 3'-AMP + H2O <=> Adenosine + Orthophosphate (R01562, EC 3.1.3.6). Catalysed by 5'/3'-nucleotidase: surE.
* 3'-UMP <=> Uridine. 3'-UMP + H2O <=> Uridine + Orthophosphate (R01877, EC 3.1.3.6). Catalysed by 5'/3'-nucleotidase: surE.
* Cyanate <=> Carbamate. Cyanate + H+ + HCO3- <=> CO2 + Carbamate (R03546, EC 4.2.1.104). Catalysed by cyanate lyase: cynS (NCGM1900_4431).
* Carbamate <=> Carbamoyl phosphate. ATP + Carbamate <=> ADP + Carbamoyl phosphate (R01395, EC 2.7.2.2, 6.3.5.5). Catalysed by carbamate kinase: arcC; carbamoyl-phosphate synthase large subunit: carB; carbamoyl-phosphate synthase small subunit: carA.
* Hydrogen selenide <=> Selenophosphoric acid. ATP + Hydrogen selenide + H2O <=> AMP + Selenophosphoric acid + Orthophosphate (R03595, EC 2.7.9.3). Catalysed by selenide, water dikinase: selD (NCGM1900_4932).
* Selenophosphoric acid <=> L-Selenocysteinyl-tRNA(Sec). L-Seryl-tRNA(Sec) + Selenophosphoric acid <=> L-Selenocysteinyl-tRNA(Sec) + Orthophosphate (R08219, EC 2.9.1.1). Catalysed by L-seryl-tRNA(Ser) seleniumtransferase: selA (NCGM1900_5544).
* Glutaminyl-tRNA <=> L-Glutamine. ATP + L-Glutamine + tRNA(Gln) <=> AMP + Diphosphate + Glutaminyl-tRNA (R03652, EC 6.1.1.18). Catalysed by glutaminyl-tRNA synthetase: glnS (NCGM1900_4767).
* Aminoacetone <=> Methylglyoxal. Aminoacetone + H2O + Oxygen <=> Methylglyoxal + Ammonia + Hydrogen peroxide (R02529, EC 1.4.3.4). Catalysed by monoamine oxidase: NCGM1900_0429.
* Phylloquinone <=> Phylloquinol. Phylloquinone + NADH + H+ <=> Phylloquinol + NAD+ (R03816, EC 1.6.5.2). Catalysed by NAD(P)H dehydrogenase (quinone): NCGM1900_1354, NCGM1900_1873, NCGM1900_5723; NAD(P)H dehydrogenase (quinone): wrbA.
* Glutaminyl-tRNA <=> L-Glutamyl-tRNA(Gln). Glutaminyl-tRNA + L-Glutamate + Orthophosphate + ADP <=> L-Glutamyl-tRNA(Gln) + L-Glutamine + ATP + H2O (R03905, EC 6.3.5.7). Catalysed by aspartyl-tRNA(Asn)/glutamyl-tRNA(Gln) amidotransferase subunit A: gatA (NCGM1900_2315); aspartyl-tRNA(Asn)/glutamyl-tRNA(Gln) amidotransferase subunit B: gatB (NCGM1900_2316); aspartyl-tRNA(Asn)/glutamyl-tRNA(Gln) amidotransferase subunit C: gatC (NCGM1900_2314).
* 3'-CMP <=> Cytidine. 3'-CMP + H2O <=> Cytidine + Orthophosphate (R02370, EC 3.1.3.6). Catalysed by 5'/3'-nucleotidase: surE.
* 2-Hydroxyglutarate <=> 2-Hydroxyglutaryl-CoA. Acetyl-CoA + 2-Hydroxyglutarate <=> Acetate + 2-Hydroxyglutaryl-CoA (R04000, EC 2.8.3.12). Catalysed by glutaconate CoA-transferase, subunit A: catI (NCGM1900_0217); glutaconate CoA-transferase, subunit B: pcaJ (NCGM1900_0218).
* 3-Hydroxyisovaleryl-CoA <=> 3-Methylcrotonyl-CoA. 3-Hydroxyisovaleryl-CoA <=> 3-Methylcrotonyl-CoA + H2O (R04137, EC 4.2.1.17). Catalysed by enoyl-CoA hydratase: fadB, NCGM1900_4945; 3-hydroxyacyl-CoA dehydrogenase / enoyl-CoA hydratase / 3-hydroxybutyryl-CoA epimerase: fadB; 3-hydroxyacyl-CoA dehydrogenase / enoyl-CoA hydratase / 3-hydroxybutyryl-CoA epimerase / enoyl-CoA isomerase: fadB.
* 2-Aminoethylphosphonate <=> Phosphonoacetaldehyde. 2-Aminoethylphosphonate + Pyruvate <=> Phosphonoacetaldehyde + L-Alanine (R04152, EC 2.6.1.37). Catalysed by 2-aminoethylphosphonate-pyruvate transaminase: phnW (NCGM1900_5263).
* (2S,3S)-3-Hydroxy-2-methylbutanoyl-CoA <=> 2-Methylacetoacetyl-CoA. (2S,3S)-3-Hydroxy-2-methylbutanoyl-CoA + NAD+ <=> 2-Methylacetoacetyl-CoA + NADH + H+ (R04203, EC 1.1.1.35). Catalysed by 3-hydroxyacyl-CoA dehydrogenase / enoyl-CoA hydratase / 3-hydroxybutyryl-CoA epimerase: fadB; 3-hydroxyacyl-CoA dehydrogenase / enoyl-CoA hydratase / 3-hydroxybutyryl-CoA epimerase / enoyl-CoA isomerase: fadB.
* (2S,3S)-3-Hydroxy-2-methylbutanoyl-CoA <=> 2-Methylbut-2-enoyl-CoA. (2S,3S)-3-Hydroxy-2-methylbutanoyl-CoA <=> 2-Methylbut-2-enoyl-CoA + H2O (R04204, EC 4.2.1.17). Catalysed by enoyl-CoA hydratase: fadB, NCGM1900_4945; 3-hydroxyacyl-CoA dehydrogenase / enoyl-CoA hydratase / 3-hydroxybutyryl-CoA epimerase: fadB; 3-hydroxyacyl-CoA dehydrogenase / enoyl-CoA hydratase / 3-hydroxybutyryl-CoA epimerase / enoyl-CoA isomerase: fadB.
* 2-Methylbut-2-enoyl-CoA <=> (S)-2-Methylbutanoyl-CoA. (S)-2-Methylbutanoyl-CoA + Acceptor <=> 2-Methylbut-2-enoyl-CoA + Reduced acceptor (R03172, EC 1.3.8.1, 1.3.8.7). Catalysed by butyryl-CoA dehydrogenase: acdA; acyl-CoA dehydrogenase: NCGM1900_1843, NCGM1900_3972, NCGM1900_5045, NCGM1900_5727, NCGM1900_5746.
* trans-3-Hydroxy-L-proline <=> 1-Pyrroline-2-carboxylate. trans-3-Hydroxy-L-proline <=> 1-Pyrroline-2-carboxylate + H2O (R04374, EC 4.2.1.77). Catalysed by trans-L-3-hydroxyproline dehydratase: NCGM1900_1321.
* O-1-Alk-1-enyl-2-acyl-sn-glycero-3-phosphoethanolamine <=> 1-Alkenyl-2-acylglycerol. O-1-Alk-1-enyl-2-acyl-sn-glycero-3-phosphoethanolamine + H2O <=> 1-Alkenyl-2-acylglycerol + Ethanolamine phosphate (R07381, EC 3.1.4.3). Catalysed by phospholipase C: plcH, plcN.
* 5-Hydroxyindoleacetaldehyde <=> 5-Hydroxyindoleacetate. 5-Hydroxyindoleacetaldehyde + NAD+ + H2O <=> 5-Hydroxyindoleacetate + H+ + NADH (R04903, EC 1.2.1.3). Catalysed by aldehyde dehydrogenase (NAD+): pchA.
* 5-Hydroxykynurenamine <=> 4,6-Dihydroxyquinoline. 5-Hydroxykynurenamine + H2O + Oxygen <=> 4,6-Dihydroxyquinoline + Ammonia + Hydrogen peroxide + H2O (R04908, EC 1.4.3.4). Catalysed by monoamine oxidase: NCGM1900_0429.
* Se-Methyl-L-selenocysteine <=> Methaneselenol. Se-Methyl-L-selenocysteine + H2O <=> Pyruvate + Ammonia + Methaneselenol (R09366, EC 4.4.1.1). Catalysed by cystathionine gamma-lyase: NCGM1900_0407.
* Selenohomocysteine <=> L-Selenomethionine. Selenohomocysteine + 5-Methyltetrahydropteroyltri-L-glutamate <=> L-Selenomethionine + Tetrahydropteroyltri-L-glutamate (R09365, EC 2.1.1.13, 2.1.1.14). Catalysed by 5-methyltetrahydrofolate--homocysteine methyltransferase: metH; 5-methyltetrahydropteroyltriglutamate--homocysteine methyltransferase: metE.
* L-Selenomethionine <=> Methaneselenol. L-Selenomethionine + H2O <=> Methaneselenol + Ammonia + 2-Oxobutanoate (R04770, EC 4.4.1.1). Catalysed by cystathionine gamma-lyase: NCGM1900_0407.
* L-Selenomethionine <=> Selenomethionyl-tRNA(Met). ATP + L-Selenomethionine + tRNA(Met) <=> AMP + Diphosphate + Selenomethionyl-tRNA(Met) (R04773, EC 6.1.1.10). Catalysed by methionyl-tRNA synthetase: metG (NCGM1900_2786).
* Guanosine 3'-phosphate <=> Guanosine. Guanosine 3'-phosphate + H2O <=> Guanosine + Orthophosphate (R02148, EC 3.1.3.6). Catalysed by 5'/3'-nucleotidase: surE.
* Ethanol <=> Acetaldehyde. Ethanol + 2 Ferricytochrome c <=> 2 Ferrocytochrome c + Acetaldehyde + 2 H+ (R05198, EC 1.1.2.8). Catalysed by alcohol dehydrogenase (cytochrome c): exaA (NCGM1900_4505).
* trans-3-Chloroacrylic acid <=> trans-3-Chloroallyl aldehyde. trans-3-Chloroallyl aldehyde + H2O <=> trans-3-Chloroacrylic acid + 2 H+ (R05237, EC 1.2.1.3). Catalysed by aldehyde dehydrogenase (NAD+): pchA.
* trans-3-Chloroallyl aldehyde <=> trans-3-Chloro-2-propene-1-ol. trans-3-Chloro-2-propene-1-ol + NAD+ <=> trans-3-Chloroallyl aldehyde + NADH + H+ (R05233, EC 1.1.1.1). Catalysed by S-(hydroxymethyl)glutathione dehydrogenase / alcohol dehydrogenase: adhC, NCGM1900_3514; alcohol dehydrogenase, propanol-preferring: adhA.
* cis-3-Chloroacrylic acid <=> cis-3-Chloroallyl aldehyde. cis-3-Chloroallyl aldehyde + H2O <=> cis-3-Chloroacrylic acid + 2 H+ (R05238, EC 1.2.1.3). Catalysed by aldehyde dehydrogenase (NAD+): pchA.
* cis-3-Chloroallyl aldehyde <=> cis-3-Chloro-2-propene-1-ol. cis-3-Chloro-2-propene-1-ol + NAD+ <=> cis-3-Chloroallyl aldehyde + NADH + H+ (R05234, EC 1.1.1.1). Catalysed by S-(hydroxymethyl)glutathione dehydrogenase / alcohol dehydrogenase: adhC, NCGM1900_3514; alcohol dehydrogenase, propanol-preferring: adhA.
* Chloroacetic acid <=> Chloroacetaldehyde. Chloroacetaldehyde + NAD+ + H2O <=> Chloroacetic acid + NADH + H+ (R05286, EC 1.2.1.3). Catalysed by aldehyde dehydrogenase (NAD+): pchA.
* Chloroacetaldehyde <=> 2-Chloroethanol. 2-Chloroethanol + 2 Ferricytochrome c <=> Chloroacetaldehyde + 2 Ferrocytochrome c + 2 H+ (R05285, EC 1.1.2.8). Catalysed by alcohol dehydrogenase (cytochrome c): exaA.
* Chloroacetic acid <=> Glycolate. Chloroacetic acid + H2O <=> Glycolate + Hydrochloric acid (R05287, EC 3.8.1.2, 3.8.1.3). Catalysed by 2-haloacid dehalogenase: NCGM1900_1966; haloacetate dehalogenase: NCGM1900_4395.
* Adipyl-CoA <=> 5-Carboxy-2-pentenoyl-CoA. Adipyl-CoA + FAD <=> 5-Carboxy-2-pentenoyl-CoA + FADH2 (R06943, EC 1.3.99.-). Catalysed by acyl-CoA dehydrogenase: NCGM1900_4943.
* cis-2-Chloro-4-carboxymethylenebut-2-en-1,4-olide <=> 2-Chloromaleylacetate. cis-2-Chloro-4-carboxymethylenebut-2-en-1,4-olide + H2O <=> 2-Chloromaleylacetate (R05511, EC 3.1.1.45). Catalysed by carboxymethylenebutenolidase: ysgA.
* Cobalt-precorrin 3 <=> Cobalt-precorrin 4. Cobalt-precorrin 3 + S-Adenosyl-L-methionine <=> Cobalt-precorrin 4 + S-Adenosyl-L-homocysteine (R05809, EC 2.1.1.131). Catalysed by cobalt-precorrin 5A hydrolase / cobalt-factor III methyltransferase / precorrin-3B C17-methyltransferase: cobJ.
* L-Allothreonine <=> Glycine. L-Allothreonine <=> Glycine + Acetaldehyde (R06171, EC 4.1.2.48). Catalysed by threonine aldolase: NCGM1900_1820, ltaA.
* 15(S)-HPETE <=> Arachidonate. Arachidonate + Oxygen <=> 15(S)-HPETE (R01593, EC 1.13.11.33). Catalysed by arachidonate 15-lipoxygenase: NCGM1900_1424.
* 2-Fluorobenzoate <=> 2-Fluorocyclohexadiene-cis,cis-1,2-diol-1-carboxylate. 2-Fluorobenzoate + NADH + H+ + Oxygen <=> 2-Fluorocyclohexadiene-cis,cis-1,2-diol-1-carboxylate + NAD+ (R08100, EC 1.14.12.10). Catalysed by benzoate/toluate 1,2-dioxygenase subunit alpha: xylX; benzoate/toluate 1,2-dioxygenase subunit beta: xylY; benzoate/toluate 1,2-dioxygenase reductase component: xylZ.
* 3-Fluorobenzoate <=> 5-Fluorocyclohexadiene-cis,cis-1,2-diol-1-carboxylate. 3-Fluorobenzoate + NADH + H+ + Oxygen <=> 5-Fluorocyclohexadiene-cis,cis-1,2-diol-1-carboxylate + NAD+ (R08109, EC 1.14.12.10). Catalysed by benzoate/toluate 1,2-dioxygenase subunit alpha: xylX; benzoate/toluate 1,2-dioxygenase subunit beta: xylY; benzoate/toluate 1,2-dioxygenase reductase component: xylZ.
* 5-Fluorocyclohexadiene-cis,cis-1,2-diol-1-carboxylate <=> 4-Fluorocatechol. 5-Fluorocyclohexadiene-cis,cis-1,2-diol-1-carboxylate + NAD+ <=> 4-Fluorocatechol + NADH + CO2 + H+ (R08112, EC 1.3.1.25). Catalysed by dihydroxycyclohexadiene carboxylate dehydrogenase: benD.
* 4-Fluorocatechol <=> 3-Fluoro-cis,cis-muconate. 4-Fluorocatechol + Oxygen <=> 3-Fluoro-cis,cis-muconate (R08115, EC 1.13.11.1). Catalysed by catechol 1,2-dioxygenase: catA.
* 3-Fluoro-cis,cis-muconate <=> 4-Fluoromuconolactone (R08116, EC 5.5.1.1). Catalysed by muconate cycloisomerase: catB.
* 4-Fluoromuconolactone <=> 2-Maleylacetate. 4-Fluoromuconolactone + H2O <=> 2-Maleylacetate + Hydrofluoric acid (R08121, EC 3.1.1.45). Catalysed by carboxymethylenebutenolidase: ysgA.
* 4-Fluorobenzoate <=> 4-Fluorocyclohexadiene-cis,cis-1,2-diol-1-carboxylate. 4-Fluorobenzoate + NADH + H+ + Oxygen <=> 4-Fluorocyclohexadiene-cis,cis-1,2-diol-1-carboxylate + NAD+ (R08110, EC 1.14.12.10). Catalysed by benzoate/toluate 1,2-dioxygenase subunit alpha: xylX; benzoate/toluate 1,2-dioxygenase subunit beta: xylY; benzoate/toluate 1,2-dioxygenase reductase component: xylZ.
* 4-Fluorocyclohexadiene-cis,cis-1,2-diol-1-carboxylate <=> 4-Fluorocatechol. 4-Fluorocyclohexadiene-cis,cis-1,2-diol-1-carboxylate + NAD+ <=> 4-Fluorocatechol + NADH + CO2 + H+ (R08113, EC 1.3.1.25). Catalysed by dihydroxycyclohexadiene carboxylate dehydrogenase: benD.
* Ethanol <=> Acetaldehyde. Ethanol + Ubiquinone <=> Acetaldehyde + Ubiquinol (R09479, EC 1.1.5.5). Catalysed by alcohol dehydrogenase (quinone), cytochrome c subunit: NCGM1900_4264.
* FADH2 <=> FAD. FADH2 + NAD+ <=> FAD + NADH + H+ (R09748, EC 1.5.1.36). Catalysed by flavin reductase (NADH): hpaC.
* Reduced riboflavin <=> Riboflavin. Reduced riboflavin + NAD+ <=> Riboflavin + NADH + H+ (R09750, EC 1.5.1.36). Catalysed by flavin reductase (NADH): hpaC.
* Linamarin <=> Acetone cyanohydrin. Linamarin + H2O <=> Acetone cyanohydrin + beta-D-Glucose (R10040, EC 3.2.1.21). Catalysed by beta-glucosidase: bglX; beta-glucosidase: NCGM1900_5673.
* (S)-2-Aminobutanoate <=> 2-Oxobutanoate. (S)-2-Aminobutanoate + 2-Oxoglutarate <=> 2-Oxobutanoate + L-Glutamate (R10991, EC 2.6.1.42). Catalysed by branched-chain amino acid aminotransferase: ilvE.
* (S)-2-Aminobutanoate <=> gamma-L-Glutamyl-L-2-aminobutyrate. ATP + L-Glutamate + (S)-2-Aminobutanoate <=> ADP + Orthophosphate + gamma-L-Glutamyl-L-2-aminobutyrate (R10993, EC 6.3.2.2). Catalysed by glutamate---cysteine ligase: gshA.
* gamma-L-Glutamyl-L-2-aminobutyrate <=> Ophthalmate. ATP + gamma-L-Glutamyl-L-2-aminobutyrate + Glycine <=> ADP + Orthophosphate + Ophthalmate (R10994, EC 6.3.2.3). Catalysed by glutathione synthase: gshB.
* H. pylori KDO2-lipid IVA <=> Stearoyl-KDO2-lipid IVA. Octadecanoyl-[acyl-carrier protein] + H. pylori KDO2-lipid IVA <=> Stearoyl-KDO2-lipid IVA + Acyl-carrier protein (R12193, EC 2.3.1.-). Catalysed by Kdo2-lipid IVA lauroyltransferase/acyltransferase: NCGM1900_0010, htrB.
* Acyl-[acyl-carrier protein] <=> Acyl phosphate. Acyl-[acyl-carrier protein] + Orthophosphate <=> Acyl phosphate + Acyl-carrier protein (R12240, EC 2.3.1.274). Catalysed by phosphate acyltransferase: plsX (NCGM1900_3338).
* Daidzin <=> Daidzein. Daidzin + H2O <=> Daidzein + beta-D-Glucose (R13051, EC 3.2.1.21). Catalysed by beta-glucosidase: bglX; beta-glucosidase: NCGM1900_5673.
* Acyl-[acyl-carrier protein] + Malonyl-[acyl-carrier protein] <=> 3-Oxoacyl-[acyl-carrier protein] + CO2 + Acyl-carrier protein (R02768, EC 2.3.1.179, 2.3.1.41). Catalysed by 3-oxoacyl-[acyl-carrier-protein] synthase I: NCGM1900_0092, fabB; 3-oxoacyl-[acyl-carrier-protein] synthase II: fabF1, fabF2.

## Other genes on the map
* ccoN (NCGM1900_0826): cbb3-type cytochrome c oxidase subunit [K00404; EC 7.1.1.9]
* ccoN-2 (NCGM1900_4638): cbb3-type putative cytochrome c oxidase subunit [K00404; EC 7.1.1.9]
* ccoN (NCGM1900_5020): cbb3-type putative cytochrome oxidase subunit [K00404; EC 7.1.1.9]
* ccoN (NCGM1900_5024): cbb3-type cytochrome oxidase subunit [K00404; EC 7.1.1.9]
* ccoO (NCGM1900_5021): cytochrome c oxidase cbb3-type subunit II [K00405]
* ccoO (NCGM1900_5025): cytochrome c oxidase cbb3-type subunit II [K00405]
* ccoP (NCGM1900_5023): cytochrome c oxidase cbb3-type subunit III [K00406]
* ccoP (NCGM1900_5027): cytochrome c oxidase cbb3-type subunit III [K00406]
* NCGM1900_2261: putative cytochrome c reductase iron-sulfur subunit [K00411; EC 7.1.1.8]
* NCGM1900_0282: putative fatty acid desaturase [K00507; EC 1.14.19.1]
* atpB (NCGM1900_6426): F-type H+-transporting ATPase subunit a [K02108]
* atpF (NCGM1900_6424): F-type H+-transporting ATPase subunit b [K02109]
* atpE (NCGM1900_6425): F-type H+-transporting ATPase subunit c [K02110]
* atpA (NCGM1900_6422): F0F1 ATP synthase subunit alpha [K02111; EC 7.1.2.2, 7.2.2.1]
* atpD (NCGM1900_6420): F0F1 ATP synthase subunit beta [K02112; EC 7.1.2.2, 7.2.2.1]
* atpH (NCGM1900_6423): F-type H+-transporting ATPase subunit delta [K02113]
* atpC (NCGM1900_6419): F-type H+-transporting ATPase subunit epsilon [K02114]
* atpG (NCGM1900_6421): F-type H+-transporting ATPase subunit gamma [K02115]
* coxG (NCGM1900_0100): cytochrome c oxidase assembly protein subunit 11 [K02258]
* coxA (NCGM1900_0099): cytochrome c oxidase, subunit I [K02274; EC 7.1.1.9]
* coxB (NCGM1900_0098): cytochrome c oxidase, subunit II [K02275; EC 7.1.1.9]
* coIII (NCGM1900_0101): cytochrome c oxidase, subunit III [K02276; EC 7.1.1.9]
* cyoC (NCGM1900_5253): cytochrome o ubiquinol oxidase subunit III [K02299]
* cyoD (NCGM1900_5252): cytochrome o ubiquinol oxidase subunit IV [K02300]
* waaC (NCGM1900_5763): lipopolysaccharide heptosyltransferase I [K02841; EC 2.4.99.23]
* waaF (NCGM1900_5764): heptosyltransferase II [K02843; EC 2.4.99.24]
* waaG (NCGM1900_5762): UDP-glucose:(heptosyl)LPS alpha-1,3-glucosyltransferase [K02844; EC 2.4.1.-]
* waaP (NCGM1900_5761): lipopolysaccharide kinase WaaP [K02848; EC 2.7.1.235]
* ftsI (NCGM1900_2248): penicillin-binding protein 3 [K03587; EC 3.4.16.4]
* pbpC (NCGM1900_4258): penicillin-binding protein 3A [K03587; EC 3.4.16.4]
* mtgA (NCGM1900_0383): monofunctional biosynthetic peptidoglycan transglycosylase [K03814; EC 2.4.99.28]
* vanA (NCGM1900_5646): vanillate O-demethylase oxygenase subunit [K03862; EC 1.14.13.82]
* vanB (NCGM1900_5647): vanillate monooxygenase ferredoxin subunit [K03863]
* ndh (NCGM1900_2373): NADH dehydrogenase [K03885; EC 1.6.5.9]
* NCGM1900_3518: NADH dehydrogenase [K03885; EC 1.6.5.9]
* NCGM1900_3807: putative NADH dehydrogenase, FAD-containing subunit [K03885; EC 1.6.5.9]
* mrcB (NCGM1900_5429): penicillin-binding protein 1B [K05365; EC 2.4.99.28, 3.4.16.4]
* ponA (NCGM1900_5800): penicillin-binding protein 1A [K05366; EC 2.4.99.28, 3.4.16.4]
* pbpA (NCGM1900_0960): penicillin-binding protein 2 [K05515; EC 3.4.16.4]
* dacC (NCGM1900_0964): D-ala-D-ala-carboxypeptidase [K07258; EC 3.4.16.4]
* dacB (NCGM1900_3254): putative D-alanyl-D-alanine carboxypeptidase [K07259; EC 3.4.16.4, 3.4.21.-]
* nirM (NCGM1900_0529): cytochrome c [K08738]
* NCGM1900_4143: L-ornithine 5-monooxygenase [K10531; EC 1.14.13.195, 1.14.13.196]
* pqsH (NCGM1900_3928): putative FAD-dependent monooxygenase [K17940; EC 1.14.13.182]
* pqsB (NCGM1900_1671): coenzyme A ligase [K18001; EC 2.3.1.230]
* pqsC (NCGM1900_1670): hypothetical protein [K18002; EC 2.3.1.230]
* pqsD (NCGM1900_1669): 3-oxoacyl-(acyl carrier protein) synthase III [K18003; EC 2.3.1.262]
* pqsE (NCGM1900_1668): quinolone signal response protein [K20257; EC 3.1.2.32]
* pchP (NCGM1900_6133): phosphoethanolamine/phosphocholine phosphatase [K21830; EC 3.1.3.75]

## Modules complete in this genome
* Valine/isoleucine biosynthesis, pyruvate => valine / 2-oxobutanoate => isoleucine (M00019)
* Serine biosynthesis, glycerate-3P => serine (M00020)
* Cysteine biosynthesis, serine => cysteine (M00021)
* Shikimate pathway, phosphoenolpyruvate + erythrose-4P => chorismate (M00022)
* Tryptophan biosynthesis, chorismate => tryptophan (M00023)
* Phenylalanine biosynthesis, chorismate => phenylpyruvate => phenylalanine (M00024)
* Riboflavin biosynthesis, plants and bacteria, GTP => riboflavin/FMN/FAD (M00125)
* Tetrahydrofolate biosynthesis, GTP => THF (M00126)
* Histidine biosynthesis, PRPP => histidine (M00026)
* Ornithine biosynthesis, glutamate => ornithine (M00028)
* Methionine degradation (M00035)
* Pyrimidine degradation, uracil => beta-alanine, thymine => 3-aminoisobutanoate (M00046)
* De novo purine biosynthesis, PRPP + glutamine => IMP (M00048)
* Adenine ribonucleotide biosynthesis, IMP => ADP,ATP (M00049)
* Guanine ribonucleotide biosynthesis, IMP => GDP,GTP (M00050)
* Pyrimidine ribonucleotide biosynthesis, UMP => UDP/UTP,CDP/CTP (M00052)
* Cytochrome c oxidase, cbb3-type (M00156)
* Deoxyribonucleotide biosynthesis, ADP/GDP/CDP/UDP => dATP/dGTP/dCTP/dUTP (M00053)
* Methionine salvage pathway (M00034)
* Leucine degradation, leucine => acetoacetate + acetyl-CoA (M00036)
* Tyrosine biosynthesis, chorismate => arogenate => tyrosine (M00040)
* beta-Oxidation, acyl-CoA synthesis (M00086)
* GABA biosynthesis, eukaryotes, putrescine => GABA (M00135)
* CMP-KDO biosynthesis, ribulose-5P => CMP-KDO (M00063)
* ADP-LDmanHep biosynthesis, sedoheptulose-7P => ADP-LDmanHep (M00064)
* Cysteine biosynthesis, homocysteine + serine => cysteine (M00338)
* Tyrosine degradation, tyrosine => homogentisate (M00044)
* Histidine degradation, histidine => N-formiminoglutamate => glutamate (M00045)
* NADH:quinone oxidoreductase, prokaryotes (M00144)
* Succinate dehydrogenase, prokaryotes (M00149)
* Citrate cycle, first carbon oxidation, oxaloacetate => 2-oxoglutarate (M00010)
* Citrate cycle, second carbon oxidation, 2-oxoglutarate => oxaloacetate (M00011)
* Glycolysis, core module involving three-carbon compounds (M00002)
* Gluconeogenesis, oxaloacetate => fructose-6P (M00003)
* PRPP biosynthesis, ribose-5P => PRPP (M00005)
* NAD biosynthesis, aspartate => quinolinate => NAD (M00115)
* Ubiquinone biosynthesis, prokaryotes, chorismate (+ polyprenyl-PP) => ubiquinol (M00117)
* Glutathione biosynthesis, glutamate => glutathione (M00118)
* Pantothenate biosynthesis, valine/L-aspartate => pantothenate (M00119)
* Pentose phosphate pathway, non-oxidative phase, fructose-6P => ribose-5P (M00007)
* Entner-Doudoroff pathway, glucose-6P => glyceraldehyde-3P + pyruvate (M00008)
* Citrate cycle (TCA cycle, Krebs cycle) (M00009)
* Proline biosynthesis, glutamate => proline (M00015)
* Lysine biosynthesis, succinyl-DAP pathway, aspartate => lysine (M00016)
* Threonine biosynthesis, aspartate => homoserine => threonine (M00018)
* Coenzyme A biosynthesis, pantothenate => CoA (M00120)
* Heme biosynthesis, plants and bacteria, glutamate => heme (M00121)
* Cobalamin biosynthesis, cobyrinate a,c-diamide => cobalamin (M00122)
* Biotin biosynthesis, pimeloyl-ACP/CoA => biotin (M00123)
* Pyridoxal phosphate biosynthesis, erythrose-4P => pyridoxal-P (M00124)
* Assimilatory sulfate reduction, sulfate => H2S (M00176)
* Denitrification, nitrate => nitrogen (M00529)
* Homoprotocatechuate degradation, homoprotocatechuate => 2-oxohept-3-enedioate (M00533)
* Cytochrome bc1 complex respiratory unit (M00151)
* Cytochrome c oxidase, prokaryotes (M00155)
* UDP-Glc biosynthesis, Glc => UDP-Glc (M00549)
* Betaine biosynthesis, choline => betaine (M00555)
* Glycine cleavage system (M00621)
* Und-P-alpha-L-Ara4N biosynthesis, UDP-Glc => UDP-L-Ara4FN => Und-P-alpha-L-Ara4N (M00761)
* Cytochrome o ubiquinol oxidase (M00417)
* Assimilatory nitrate reduction, nitrate => ammonia (M00531)
* Benzoate degradation, benzoate => catechol / methylbenzoate => methylcatechol (M00551)
* Anthranilate degradation, anthranilate => catechol (M00637)
* Catechol ortho-cleavage, catechol => 3-oxoadipate (M00568)
* Isoleucine biosynthesis, threonine => 2-oxobutanoate => isoleucine (M00570)
* Pimeloyl-ACP biosynthesis, BioC-BioH pathway, malonyl-ACP => pimeloyl-ACP (M00572)
* F-type ATPase, prokaryotes and chloroplasts (M00157)
* Phosphate acetyltransferase-acetate kinase pathway, acetyl-CoA => acetate (M00579)
* Leucine biosynthesis, 2-oxoisovalerate => 2-oxoisocaproate (M00432)
* Fatty acid biosynthesis, initiation (M00082)
* Fatty acid biosynthesis, elongation (M00083)
* Pyruvate oxidation, pyruvate => acetyl-CoA (M00307)
* beta-Oxidation (M00087)
* Phosphatidylethanolamine (PE) biosynthesis, PA => PS => PE (M00093)
* Arginine biosynthesis, ornithine => arginine (M00844)
* Siroheme biosynthesis, glutamyl-tRNA => siroheme (M00846)
* dTDP-L-Rha biosynthesis, Glc-1P => dTDP-L-Rha (M00793)
* Pyocyanine biosynthesis, chorismate => pyocyanine (M00835)
* Arginine succinyltransferase pathway, arginine => glutamate (M00879)
* Lipoic acid biosynthesis, plants and bacteria, octanoyl-ACP => dihydrolipoyl-E2/H (M00881)
* Molybdenum cofactor biosynthesis, GTP => molybdenum cofactor (M00880)
* Pyrimidine deoxyribonucleotide biosynthesis, UDP => dTTP (M00938)
* Betaine degradation, bacteria, betaine => pyruvate (M00975)
* UDP-L-FucNAc biosynthesis, UDP-GlcNAc => UDP-L-FucNAc (M00923)
* D-Arginine racemization, D-arginine => L-arginine (M00947)
* Proline degradation, proline => glutamate (M00970)
* Guanine ribonucleotide degradation, GMP => Urate (M00959)
* UDP-GlcNAc biosynthesis, prokaryotes, Fru-6P => UDP-GlcNAc (M00909)
* Adenine ribonucleotide degradation, AMP => Urate (M00958)
* UDP-MurNAc biosynthesis, Fru-6P => UDP-MurNAc (M00995)
* PQS (Pseudomonas quinolone signal) biosynthesis, anthranilate (+ octanoyl-CoA) => HHQ => PQS (M01065)
* PreQ1 biosynthesis, GTP => 7-Aminomethyl-7-deazaguanine (M00988)
* UDP-QuiNAc biosynthesis, UDP-GlcNAc => UDP-QuiNAc (M01009)
* UDP-MurNAc biosynthesis, anhMurNAc => UDP-MurNAc (M00996)
* Methylcitrate cycle (M00982)
* GDP-Man biosynthesis, Fru-6P => GDP-Man (M01000)
* GDP-D-Rha biosynthesis, GDP-Man => GDP-D-Rha (M01018)

## Related pathways
* Glycolysis / Gluconeogenesis; Citrate cycle (TCA cycle); Pentose phosphate pathway; Pentose and glucuronate interconversions; Fructose and mannose metabolism; Galactose metabolism; Ascorbate and aldarate metabolism; Fatty acid biosynthesis; Fatty acid degradation; Ubiquinone and other terpenoid-quinone biosynthesis; Oxidative phosphorylation; Arginine biosynthesis; Purine metabolism; Pyrimidine metabolism; Alanine, aspartate and glutamate metabolism; Glycine, serine and threonine metabolism; Monobactam biosynthesis; Cysteine and methionine metabolism; Valine, leucine and isoleucine degradation; Valine, leucine and isoleucine biosynthesis; Lysine biosynthesis; Lysine degradation; Arginine and proline metabolism; Carbapenem biosynthesis; Histidine metabolism; Tyrosine metabolism; Phenylalanine metabolism; Chlorocyclohexane and chlorobenzene degradation; Benzoate degradation; Fluorobenzoate degradation; Tryptophan metabolism; Phenylalanine, tyrosine and tryptophan biosynthesis; Novobiocin biosynthesis; Phenazine biosynthesis; beta-Alanine metabolism; Taurine and hypotaurine metabolism; Phosphonate and phosphinate metabolism; Selenocompound metabolism; Cyanoamino acid metabolism; D-Amino acid metabolism; Glutathione metabolism; Starch and sucrose metabolism; Amino sugar and nucleotide sugar metabolism; Streptomycin biosynthesis; Polyketide sugar unit biosynthesis; Acarbose and validamycin biosynthesis; Lipopolysaccharide biosynthesis; O-Antigen nucleotide sugar biosynthesis; Exopolysaccharide biosynthesis; Peptidoglycan biosynthesis; Teichoic acid biosynthesis; Glycerolipid metabolism; Inositol phosphate metabolism; Glycerophospholipid metabolism; Ether lipid metabolism; alpha-Linolenic acid metabolism; Sphingolipid metabolism; Pyruvate metabolism; Xylene degradation; Toluene degradation; Chloroalkane and chloroalkene degradation; Naphthalene degradation; Aminobenzoate degradation; Glyoxylate and dicarboxylate metabolism; Nitrotoluene degradation; Propanoate metabolism; Styrene degradation; Butanoate metabolism; C5-Branched dibasic acid metabolism; One carbon pool by folate; Methane metabolism; Carbon fixation by Calvin cycle; Other carbon fixation pathways; Thiamine metabolism; Riboflavin metabolism; Vitamin B6 metabolism; Nicotinate and nicotinamide metabolism; Pantothenate and CoA biosynthesis; Biotin metabolism; Lipoic acid metabolism; Folate biosynthesis; Atrazine degradation; Porphyrin metabolism; Terpenoid backbone biosynthesis; Limonene degradation; Pinene, camphor and geraniol degradation; Nitrogen metabolism; Sulfur metabolism; Caprolactam degradation; Degradation of flavonoids; Biosynthesis of various other secondary metabolites; Biosynthesis of various plant secondary metabolites; Biosynthesis of unsaturated fatty acids; Biosynthesis of siderophore group nonribosomal peptides
